One subsystem of Geobacter sulfurreducens PCA (Dengtongchu/Genome-metabolic-model), a genome-scale metabolic model of Geobacter sulfurreducens PCA: 6 reactions and 22 genes.
The model file names no subsystems; reactions are grouped by the subsystem or pathway that their identifiers have in BiGG, VMH, KEGG or MetaCyc, so a group may be only a fragment of its pathway.

reaction | equation | compartment | EC | gene rule | PMID
Cytochrome-c oxidase (2 protons translocated) periplasm | 2 Ferrocytochrome C [cytosol] + 4 H+ [cytosol] + 0.5 O2 [cytosol] => 2 Ferricytochrome c [cytosol] + H2O [cytosol] + 2 H+ [periplasm] | several | 1.9.3.1 | AAR33553_1 and AAR33554_1 and AAR33555_1 and AAR33556_2 | -
Cytochrome b Cytochrome c electron transfer | Ferricytochrome c + Ferrocytochrome c C42H53FeN8O6S2 <=> Ferricytochrome b + Ferrocytochrome C | cytosol | - | AAR33798_1 | -
Cytochrome b Menaquinone oxidoreductase | 2 Ferricytochrome b [cytosol] + Menaquinol 8 [cytosol] => 2 Ferrocytochrome c C42H53FeN8O6S2 [cytosol] + 2 H+ [periplasm] + Menaquinone 8 [cytosol] | several | - | AAR33924_1 | -
Menaquinone:FAD oxidoreductase | FADH2 + Menaquinone 8 => FAD + Menaquinol 8 | cytosol | - | AAR36191_1 or (AAR36189_1 and AAR36190_2 and AAR36191_1) or (AAR36189_1 and AAR36190_2 and AAR36264_1) | -
Menaquinone cytochrome oxidoreductase (periplasmic) 3 proton translocated / 2e- | 2 Ferricytochrome c [cytosol] + H+ [cytosol] + Menaquinol 8 [cytosol] => 2 Ferrocytochrome C [cytosol] + 3 H+ [periplasm] + Menaquinone 8 [cytosol] | several | - | (AAR35022_1 and AAR35023_1 and AAR35024_1) or (AAR36322_2 and AAR36324_1 and AAR36325_1 and AAR36326_2 and AAR36327_2 and AFP20512_1) | -
Formate Dehydrogenase (menaquinone-8) (periplasm) 2 protons | Formate [periplasm] + 3 H+ [cytosol] + Menaquinone 8 [cytosol] => CO2 [periplasm] + 2 H+ [periplasm] + Menaquinol 8 [cytosol] | several | 1.2.2.1 | AAR34107_1 and AAR34108_1 and AAR34109_1 | -

Subsystem: Energy Metabolism